Alternate Carbon Metabolism in Komagataella phaffii GS115
Subsystem of P. pastoris model iMT1026 v3 (27410/group-assignment-2021-group-8-malonic-acid-in-k-phaffii), a genome-scale metabolic model of Komagataella phaffii GS115. It holds 6 reactions and 4 genes.

1. L-sorbitol dehydrogenase (L-sorbose-producing), EC 1.1.1.14
   NAD+ + L-Sorbitol → H+ + NADH + L-Sorbose  (cytosol)
   Genes: PAS_chr1-1_0490

2. D-sorbitol reductase, EC 1.1.1.21
   H+ + D-Glucose + NADPH → NADP + D-Sorbitol  (cytosol)
   Genes: PAS_chr3_0744

3. D-sorbitol dehydrogenase (D-fructose producing), EC 1.1.1.14
   NAD+ + D-Sorbitol → H+ + NADH + D-Fructose  (cytosol)
   Genes: PAS_chr1-1_0490

4. hydroxyacylglutathione hydrolase, mitochondrial, EC 3.1.2.6
   H2O + (R)-S-Lactoylglutathione → H+ + Reduced glutathione + D-Lactate  (mitochondria)
   Genes: PAS_chr3_0783

5. (R,R)-butanediol dehydrogenase, EC 1.1.1.4
   NAD+ + BDOH ⇌ H+ + NADH + (R)-Acetoin  (cytosol)
   Genes: PAS_chr1-1_0490

6. Acetaldehyde condensation
   2 Acetaldehyde → (R)-Acetoin  (cytosol)
   Genes: PAS_chr3_0188